One subsystem of FNEF8-bin_25_2_model_KBase_model (celawson87/reverseEcology), a genome-scale metabolic model of an organism or community that the file does not name: 16 reactions and 18 genes.
The model file names no subsystems; reactions are grouped by the subsystem or pathway that their identifiers have in BiGG, VMH, KEGG or MetaCyc, so a group may be only a fragment of its pathway.

reaction | equation | compartment | EC | gene rule | PMID
acetyl CoA L serine O acetyltransferase | Acetyl-CoA + L-Serine => CoA + O-Acetyl-L-serine | cytosol_0 | 2.3.1.30 | FNEF8-bin_25_2.CDS.3275 | -
O3 acetyl L serine hydrogen sulfide 2 amino 2 carboxyethyltransferase | H2S + O-Acetyl-L-serine => Acetate + L-Cysteine | cytosol_0 | 2.5.1.47, 2.5.1.65 | FNEF8-bin_25_2.CDS.8228 | -
L Cysteine hydrogen sulfide lyase deaminating pyruvate forming | H2O + L-Cysteine => NH3 + Pyruvate + H+ + H2S | cytosol_0 | 4.1.99.1, 4.4.1.1, 4.4.1.28 | FNEF8-bin_25_2.CDS.7346 or FNEF8-bin_25_2.CDS.6582 | -
D cysteine sulfide lyase deaminating pyruvate forming | H2O + D-Cysteine <=> NH3 + Pyruvate + H+ + H2S | cytosol_0 | 4.4.1.15 | FNEF8-bin_25_2.CDS.10080 | -
3-Mercaptopyruvate:cyanide sulfurtransferase | Sulfite + Mercaptopyruvate <=> Pyruvate + H2S2O3 | cytosol_0 | 2.8.1.2 | FNEF8-bin_25_2.CDS.9743 | -
3-sulfolactate bisulfite-lyase | 3-Sulfolactate <=> Pyruvate + Sulfite | cytosol_0 | 4.4.1.24 | FNEF8-bin_25_2.CDS.6114 | -
O acetyl L homoserine acetate lyase L homocysteine forming | H2S2O3 + O-Acetyl-L-homoserine + trdrd => Acetate + H+ + Sulfite + Homocysteine + trdox | cytosol_0 | - | FNEF8-bin_25_2.CDS.6853 or FNEF8-bin_25_2.CDS.7198 | -
5 Methyltetrahydropteroyltri L glutamate L homocysteine S methyltransferase | Homocysteine + 5-Methyltetrahydropteroyltri-L-glutamate <=> L-Methionine + Tetrahydropteroyltri-L-glutamate | cytosol_0 | 2.1.1.14 | FNEF8-bin_25_2.CDS.5930 | -
ATP L methionine S adenosyltransferase | H2O + ATP + L-Methionine => Phosphate + PPi + S-Adenosyl-L-methionine + H+ | cytosol_0 | 2.5.1.6 | FNEF8-bin_25_2.CDS.7323 | -
L-methionine:oxidized-thioredoxin S-oxidoreductase | H2O + L-Methionine + trdox <=> L-Methionine S-oxide + trdrd | cytosol_0 | 1.8.4.13, 1.8.4.14 | FNEF8-bin_25_2.CDS.10036 | -
5-Methyltetrahydrofolate:L-homocysteine S-methyltransferase | Homocysteine + 5-Methyltetrahydrofolate <=> L-Methionine + Tetrahydrofolate | cytosol_0 | 2.1.1.13 | FNEF8-bin_25_2.CDS.5544 or FNEF8-bin_25_2.CDS.5545 | -
S-Adenosyl-L-homocysteine hydrolase | H2O + S-Adenosyl-homocysteine <=> Homocysteine + Adenosine | cytosol_0 | 3.3.1.1 | FNEF8-bin_25_2.CDS.5437 or FNEF8-bin_25_2.CDS.7078 | -
O4 succinyl L homoserine hydrogen sulfide S 3 amino 3 carboxypropyltransferase | H2S + O-Succinyl-L-homoserine => Succinate + Homocysteine | cytosol_0 | 2.5.1.-, 2.5.1.48 | FNEF8-bin_25_2.CDS.7198 or FNEF8-bin_25_2.CDS.6853 | -
O acetyl L homoserine hydrogen sulfide S 3 amino 3 carboxypropyltransferase | H2S + O-Acetyl-L-homoserine => Acetate + Homocysteine | cytosol_0 | 2.5.1.49, 4.2.99.10 | FNEF8-bin_25_2.CDS.7198 or FNEF8-bin_25_2.CDS.6853 | -
Acetyl-CoA:L-homoserine O-acetyltransferase | Acetyl-CoA + L-Homoserine => CoA + O-Acetyl-L-homoserine | cytosol_0 | 2.3.1.31 | FNEF8-bin_25_2.CDS.6852 | -
3-Mercaptolactate:NAD+ oxidoreductase | NAD + 3-Mercaptolactate <=> NADH + H+ + Mercaptopyruvate | cytosol_0 | 1.1.1.27 | FNEF8-bin_25_2.CDS.6575 | -

Subsystem: Cysteine and methionine metabolism